Arginine and proline metabolism in an organism or community that the file does not name
Subsystem of 1496.17322.PATRIC.KEGGprot.bhi (csbl/cdifficile_diet_interactions), a genome-scale metabolic model of an organism or community that the file does not name. It holds 23 reactions and 45 genes.
The model file names no subsystems; reactions are grouped by the subsystem or pathway that their identifiers have in BiGG, VMH, KEGG or MetaCyc, so a group may be only a fragment of its pathway.
Gene identifiers with a prefix, such as cdf:CD630_04420, appear to be sequence matches in KEGG and can belong to other species.

1. 5-Aminopentanoate:lipoate oxidoreductase (cyclizing), EC 1.21.4.1
   (R)-Lipoic acid + 5-Aminopentanoate <=> D-Proline + Dihydrolipoate  (cytosol)
   Genes: cdf:CD630_04420 or toc:Toce_1683 or ccha:ELD05_12230 or deu:DBW_0111 or toc:Toce_1679 or btp:D805_1400 or cdf:CD630_32410 or cdf:CD630_32440

2. N4-Acetylaminobutanal:NAD+ oxidoreductase, EC 1.2.1.3
   N4-Acetylaminobutanal + H2O + NAD <=> 4-Acetamidobutanoate + NADH + 2 H+  (cytosol)
   Genes: cdf:CD630_22060

3. 4-Aminobutyraldehyde:NAD+ oxidoreductase, EC 1.2.1.3
   4-Aminobutanal + H2O + NADP <=> GABA + NADPH + 2 H+  (cytosol)
   Genes: cdf:CD630_22060

4. Urea-1-carboxylate amidohydrolase, EC 3.5.1.54
   Allophanate + H2O + 3 H+ => 2 CO2 + 2 NH3  (cytosol)
   Genes: rle:pRL100433 or ndp:E2C04_14660

5. rxn05124, EC 1.4.3.-, 1.4.3.M3
   gamma-L-Glutamylputrescine + H2O + O2 => gamma-glutamyl-gamma-butyraldehyde + H2O2 + NH3  (cytosol)
   Genes: bfd:NCTC4823_03406 or btt:HD73_0482

6. 4-Guanidinobutanamide amidohydrolase, EC 3.5.1.4
   4-Guanidinobutanamide + H2O => 4-Guanidinobutanoate + NH3  (cytosol)
   Genes: vei:Veis_0353 or fbt:D770_25305 or lagg:B0E33_10030

7. L-erythro-4-Hydroxyglutamate:2-oxoglutarate aminotransferase, EC 2.6.1.1, 2.6.1.23
   (2S,4R)-2-amino-4-hydroxypentanedioate + 2-Oxoglutarate <=> (2R)-2-hydroxy-4-oxopentanedioate + L-Glutamate  (cytosol)
   Genes: cdf:CD630_13390 or cdf:CD630_01070 or pdc:CDIF630_03092

8. Amino-Acid N-Acetyltransferase, EC 2.3.1.1
   Acetyl-CoA + L-Glutamate => N-Acetyl-L-glutamate + CoA + H+  (cytosol)
   Genes: dsy:DSY1415 or cdf:CD630_20330 or mfz:AOB57_009545 or csr:Cspa_c42080

9. 2-N-acetyl-L-ornithine:L-glutamate N-acetyltransferase, EC 2.3.1.35
   N-Acetylornithine + L-Glutamate <=> Ornithine + N-Acetyl-L-glutamate  (cytosol)
   Genes: cdf:CD630_20330

10. Ornithine Decarboxylase, EC 4.1.1.17
   Ornithine + H+ => Putrescine + CO2  (cytosol)
   Genes: nsh:GXM_10276

11. Acetyl-Coa:Putrescine N-Acetyltransferase, EC 2.3.1.57
   Acetyl-CoA + Putrescine => N-Acetylputrescine + CoA + H+  (cytosol)
   Genes: psn:Pedsa_0823 or cad:Curi_c28520 or erd:G7062_03840 or fno:Fnod_1206 or bmyc:DJ92_5606 or cdf:CD630_12120

12. L-Ornithine Ammonia-Lyase (Cyclizing; L-Proline-Forming), EC 4.3.1.12
   Ornithine => L-Proline + NH3  (cytosol)
   Genes: cdf:CD630_05440

13. 1-pyrroline-5-carboxylate reductase, EC 1.5.1.2
   L-Proline + NADP <=> 1-Pyrroline-5-carboxylate + NADPH + 2 H+  (cytosol)
   Genes: tphg:FUT81_06700 or fpla:A4U99_07255 or cdf:CD630_32810 or cdf:CD630_14950

14. 1-pyrroline-5-carboxylate reductase, EC 1.5.1.2
   NAD + L-Proline <=> NADH + 2 H+ + 1-Pyrroline-5-carboxylate  (cytosol)
   Genes: tphg:FUT81_06700 or fpla:A4U99_07255 or cdf:CD630_32810 or cdf:CD630_14950

15. Proline Racemase, EC 5.1.1.4
   L-Proline => D-Proline  (cytosol)
   Genes: apra:G3A50_21160 or cdf:CD630_32370

16. Carbamoyl-phosphate:L-ornithine carbamoyltransferase, EC 2.1.3.3
   Ornithine + Carbamoylphosphate => Phosphate + H+ + Citrulline  (cytosol)
   Genes: csci:HDCHBGLK_00892 or cdf:CD630_20300

17. N-acetyl-L-citrulline amidohydrolase, EC 3.5.1.16
   N-Acetyl-L-citrulline + H2O <=> Acetate + Citrulline  (cytosol)
   Genes: cdf:CD630_03030

18. 2-N-acetyl-L-ornithine amidohydrolase, EC 3.5.1.14, 3.5.1.16
   H2O + N-Acetylornithine <=> Acetate + Ornithine  (cytosol)
   Genes: cdf:CD630_03030

19. Agmatinase, EC 3.5.3.11
   Agmatine + H2O => Urea + Putrescine  (cytosol)
   Genes: cdf:CD630_08910

20. Creatinine iminohydrolase, EC 3.5.4.1, 3.5.4.21
   Creatinine + H2O + H+ <=> N-Methylhydantoin + NH3  (cytosol)
   Genes: loki:Lokiarch_40350

21. N-Methylimidazolidine-2,4-dione amidohydrolase (ATP-hydrolysing), EC 3.5.2.14
   N-Methylhydantoin + 2 H2O + ATP => N-Carbamoylsarcosine + ADP + Phosphate + 2 H+  (cytosol)
   Genes: erf:FIU90_14340

22. Creatinine amidohydrolase, EC 3.5.2.10
   Creatinine + H2O <=> Creatine  (cytosol)
   Genes: crs:FQB35_12790

23. Atp:L-Arginine Nomega-Phosphotransferase, EC 2.7.3.3
   ATP + L-Arginine <=> Phosphoarginine + ADP + H+  (cytosol)
   Genes: nsa:Nitsa_0767

Genes: cdf:CD630_04420, toc:Toce_1683, ccha:ELD05_12230, deu:DBW_0111, toc:Toce_1679, btp:D805_1400, cdf:CD630_32410, cdf:CD630_32440, tphg:FUT81_06700, fpla:A4U99_07255, cdf:CD630_32810, cdf:CD630_14950, apra:G3A50_21160, cdf:CD630_32370, erf:FIU90_14340, cdf:CD630_22060, rle:pRL100433, ndp:E2C04_14660, bfd:NCTC4823_03406, btt:HD73_0482, nsh:GXM_10276, vei:Veis_0353, fbt:D770_25305, lagg:B0E33_10030, cdf:CD630_13390, cdf:CD630_01070, pdc:CDIF630_03092, cdf:CD630_08910, psn:Pedsa_0823, cad:Curi_c28520, erd:G7062_03840, fno:Fnod_1206, bmyc:DJ92_5606, cdf:CD630_12120, dsy:DSY1415, cdf:CD630_20330, mfz:AOB57_009545, csr:Cspa_c42080, cdf:CD630_05440, csci:HDCHBGLK_00892, cdf:CD630_20300, loki:Lokiarch_40350, crs:FQB35_12790, nsa:Nitsa_0767, cdf:CD630_03030